Transport, Outer Membrane in an organism or community that the file does not name
Subsystem of 156 (SBRG/bigg_models), a genome-scale metabolic model of an organism or community that the file does not name. It holds 43 reactions and 23 genes.

- 1,4-alpha-D-glucan [extracellular] -> 1,4-alpha-D-glucan [periplasm]. 1,4-alpha-D-glucan transport via diffusion (extracellular to periplasm) irreversible (EC 2.4.1.161), encoded by LF82_1170.
- N-Acetylneuraminate [extracellular] <-> N-Acetylneuraminate [periplasm]. N-acetylneuraminate transport via diffusion (extracellular to periplasm), encoded by LF82_1447 or LF82_1561 or LF82_1560.
- Adenosine [extracellular] <-> Adenosine [periplasm]. Adenosine transport via diffusion (extracellular to periplasm), encoded by LF82_2328.
- Adenosylcobalamin [extracellular] + H+ [periplasm] -> H+ [cytosol] + Adenosylcobalamin [periplasm]. Adenosylcobalimin transport via ton system (extermal), encoded by LF82_0248 and (LF82_2281 and LF82_0600 and LF82_0599).
- H+ [periplasm] + aerobactin minus Fe3 [periplasm] -> H+ [cytosol] + aerobactin minus Fe3 [extracellular]. Aerobactin secretion (to extracellular), no gene assigned.
- H+ [periplasm] + Aerobactin [extracellular] -> Aerobactin [periplasm] + H+ [cytosol]. Aerobactin transport via ton system (extracellular), no gene assigned.
- H+ [periplasm] + Cobinamide [extracellular] -> H+ [cytosol] + Cobinamide [periplasm]. Cobinamide transport via ton system (extermal), encoded by LF82_0248 and (LF82_2281 and LF82_0600 and LF82_0599).
- H+ [periplasm] + Cob(I)alamin [extracellular] -> Cob(I)alamin [periplasm] + H+ [cytosol]. Cob(1)alamin transport via ton system (extermal), encoded by LF82_0248 and (LF82_2281 and LF82_0600 and LF82_0599).
- H+ [periplasm] + Chloramphenicol [periplasm] -> Chloramphenicol [extracellular] + H+ [cytosol]. Chloramphenicol transport via TolC system, encoded by LF82_0024 and LF82_0026 and LF82_2278.
- H+ [periplasm] + coprogen [extracellular] -> coprogen [periplasm] + H+ [cytosol]. Coprogen transport via ton system (extracellular), encoded by LF82_0654 and (LF82_2281 and LF82_0600 and LF82_0599).
- Cu+ [cytosol] + H+ [extracellular] -> Cu+ [extracellular] + H+ [cytosol]. Copper transport out via proton antiport, encoded by LF82_0387 and LF82_0388 and LF82_0386 and LF82_0385.
- Deoxyadenosine [extracellular] <-> Deoxyadenosine [periplasm]. Deoxyadenosine transport via diffusion (extracellular to periplasm), encoded by LF82_2328.
- Deoxycytidine [extracellular] <-> Deoxycytidine [periplasm]. Deoxycytidine transport via diffusion (extracellular to periplasm), encoded by LF82_2328.
- Dodecanoate (n-C12:0) [extracellular] -> Dodecanoate (n-C12:0) [periplasm]. Fatty acid (dodecanoate) transport via facilitated irreversible diffusion (extracellular to periplasm), encoded by LF82_0621.
- H+ [periplasm] + doxorubicin [periplasm] -> doxorubicin [extracellular] + H+ [cytosol]. Doxorubicin transport via TolC system, encoded by LF82_0024 and LF82_0026 and LF82_2278.
- Deoxyuridine [extracellular] <-> Deoxyuridine [periplasm]. Deoxyuridine transport via diffusion (extracellular to periplasm), encoded by LF82_2328.
- ferric 2,3-dihydroxybenzoylserine [extracellular] + H+ [periplasm] -> H+ [cytosol] + ferric 2,3-dihydroxybenzoylserine [periplasm]. Ferric 2,3-dihydroxybenzoylserine transport via ton system (extracellular), encoded by (LF82_0668 and (LF82_2281 and LF82_0600 and LF82_0599)) or (LF82_0306 and (LF82_2281 and LF82_0600 and LF82_0599)).
- Fe-enterobactin [extracellular] + H+ [periplasm] -> H+ [cytosol] + Fe-enterobactin [periplasm]. Fe-enterobactin transport via ton system (extracellular), encoded by LF82_0640 and (LF82_2281 and LF82_0600 and LF82_0599).
- Hexadecanoate (n-C16:0) [extracellular] -> Hexadecanoate (n-C16:0) [periplasm]. Hexadecanoate transport via facilitated irreversible diffusion (extracellular to periplasm), encoded by LF82_0621.
- H+ [periplasm] + fusidic acid [periplasm] -> fusidic acid [extracellular] + H+ [cytosol]. Fusidic acid transport via TolC system, encoded by LF82_0024 and LF82_0026 and LF82_2278.
- Hexadecenoate (n-C16:1) [extracellular] -> Hexadecenoate (n-C16:1) [periplasm]. Hexadecenoate transport via facilitated irreversible diffusion (extracellular to periplasm), encoded by LF82_0621.
- D-Glucose [extracellular] -> D-Glucose [periplasm]. GLCtexi, encoded by LF82_1170.
- Guanine [extracellular] <-> Guanine [periplasm]. Guanine transport via diffusion (extracellular to periplasm), encoded by LF82_2328.
- Inosine [extracellular] <-> Inosine [periplasm]. Inosine transport via diffusion (extracellular to periplasm), encoded by LF82_2328.
- Maltohexaose [extracellular] -> Maltohexaose [periplasm]. Maltohexaose transport via diffusion (extracellular to periplasm) irreversible, encoded by LF82_1170.
- Maltopentaose [extracellular] -> Maltopentaose [periplasm]. MaltopentaoseMaltotriose transport via diffusion (extracellular to periplasm) irreversible, encoded by LF82_1170.
- Maltotriose [extracellular] -> Maltotriose [periplasm]. Maltotriose transport via diffusion (extracellular to periplasm) irreversible, encoded by LF82_1170.
- Maltotetraose [extracellular] -> Maltotetraose [periplasm]. MaltotetraoseMaltotriose transport via diffusion (extracellular to periplasm) irreversible, encoded by LF82_1170.
- Maltose [extracellular] -> Maltose [periplasm]. MaltoseMaltotriose transport via diffusion (extracellular to periplasm) irreversible, encoded by LF82_1170.
- minocycline [periplasm] + H+ [periplasm] -> minocycline [extracellular] + H+ [cytosol]. Minocycline transport via TolC system, encoded by LF82_0024 and LF82_0026 and LF82_2278.
- myo-Inositol hexakisphosphate [extracellular] -> myo-Inositol hexakisphosphate [periplasm]. Myo-inositol phosphate transport via diffusion (extracellular to periplasm), no gene assigned.
- octadecanoate (n-C18:0) [extracellular] -> octadecanoate (n-C18:0) [periplasm]. Octadecanoate transport via facilitated irreversible diffusion (extracellular to periplasm), encoded by LF82_0621.
- octadecenoate (n-C18:1) [extracellular] -> octadecenoate (n-C18:1) [periplasm]. Octadecenoate (n-C18:1) transport via facilitated irreversible diffusion (extracellular to periplasm), encoded by LF82_0621.
- Protoheme [periplasm] -> Protoheme [extracellular]. Protoheme transport irreversible out via diffusion (periplasm to extracellular), no gene assigned.
- tetradecanoate (n-C14:0) [extracellular] -> tetradecanoate (n-C14:0) [periplasm]. Tetradecanoate transport via facilitated irreversible diffusion (extracellular to periplasm), encoded by LF82_0621.
- tetradecenoate (n-C14:1) [extracellular] -> tetradecenoate (n-C14:1) [periplasm]. Tetradecenoate transport via facilitated irreversible diffusion (extracellular to periplasm), encoded by LF82_0621.
- H+ [periplasm] + tetracycline [periplasm] -> tetracycline [extracellular] + H+ [cytosol]. Tetracycline transport via TolC system, encoded by LF82_0024 and LF82_0026 and LF82_2278.
- Uridine [extracellular] <-> Uridine [periplasm]. Uridine transport via diffusion (extracellular to periplasm), encoded by LF82_2328.
- 4-Hydroxyphenylacetate [extracellular] <-> 4-Hydroxyphenylacetate [periplasm]. 4-hydroxyphenylacetate transport via diffusion (extracellular to periplasm), encoded by LF82_1658 or LF82_1561 or LF82_1563 or LF82_1560.
- novobiocin [extracellular] <-> novobiocin [periplasm]. Novobiocin transport via diffusion (extracellular to periplasm), spontaneous (no gene).
- H+ [periplasm] + novobiocin [periplasm] -> novobiocin [extracellular] + H+ [cytosol]. Novobiocin transport via TolC system, encoded by LF82_0024 and LF82_0026 and LF82_2278.
- rifampin [extracellular] <-> rifampin [periplasm]. Rifampin transport via diffusion (extracellular to periplasm), spontaneous (no gene).
- H+ [periplasm] + rifampin [periplasm] -> H+ [cytosol] + rifampin [extracellular]. Rifampin transport via TolC system, encoded by LF82_0024 and LF82_0026 and LF82_2278.